One subsystem of E. coli iJR904 (bioasp/meneco-pp), a genome-scale metabolic model of an organism or community that the file does not name: 44 reactions.
The model file names no subsystems; reactions are grouped by the subsystem or pathway that their identifiers have in BiGG, VMH, KEGG or MetaCyc, so a group may be only a fragment of its pathway.

reaction | equation | compartment | EC | gene rule | PMID
Cold lipid A transport via vector (periplasm to extracellular) | Cold adapted KDO(2)-lipid (A) [periplasm] → Cold adapted KDO(2)-lipid (A) [extraorganism] | several | - | - | -
Enterobacterial common antigen transferase (flippase, cytoplasm to periplasm) | Undecaprenyl-diphospho N-acetylglucosamine-N-acetylmannosaminuronate-N-acetamido-4,6-dideoxy-D-galactose [cytosol] → Undecaprenyl-diphospho N-acetylglucosamine-N-acetylmannosaminuronate-N-acetamido-4,6-dideoxy-D-galactose [periplasm] | several | - | - | -
Enterobacterial common antigen polymerase (periplasm) | 2 Undecaprenyl-diphospho N-acetylglucosamine-N-acetylmannosaminuronate-N-acetamido-4,6-dideoxy-D-galactose → Undecaprenyl diphosphate + H+ + (enterobacterial common antigen)x2 undecaprenyl-diphosphate | periplasm | - | - | -
Enterobacterial common antigen polymerase (periplasm) | (enterobacterial common antigen)x3 undecaprenyl-diphosphate + Undecaprenyl-diphospho N-acetylglucosamine-N-acetylmannosaminuronate-N-acetamido-4,6-dideoxy-D-galactose → (enterobacterial common antigen)x4 undecaprenyl-diphosphate + Undecaprenyl diphosphate + H+ | periplasm | - | - | -
Enterobacterial common antigen (x4) O-antigen ligase (periplasm) | Core oligosaccharide lipid A + (enterobacterial common antigen)x4 undecaprenyl-diphosphate → (enterobacterial common antigen)x4 core oligosaccharide lipid A + Undecaprenyl diphosphate + H+ | periplasm | - | - | -
Endotoxin Synthesis (myristoyl transferase) | KDO(2)-lipid IV(A) with laurate + Myristoyl-ACP (n-C14:0ACP) → KDO(2)-lipid (A) + ACP | cytosol | 2.3.1.243 | - | -
D-glycero-D-manno-heptose 1,7-bisphosphate phosphatase | D-Glycero-D-manno-heptose 1,7-bisphosphate + H2O → D-Glycero-D-manno-heptose 1-phosphate + Phosphate | cytosol | - | - | -
D-glycero-D-manno-hepose 1-phosphate adenyltransferase | ATP C10H12N5O13P3 + D-Glycero-D-manno-heptose 1-phosphate + H+ → Diphosphate + adphep-DD | cytosol | 2.7.7.70 | - | -
ADP-D-glycero-D-manno-heptose epimerase | adphep-DD → adphep-LD | cytosol | 5.1.3.20 | - | -
Heptosyltransferase II (LPS core synthesis) | adphep-LD + Heptosyl-kdo2-lipidA → ADP C10H12N5O10P2 + H+ + Heptosyl-heptosyl-kdo2-lipidA | cytosol | 2 | - | -
LPS heptose kinase I (LPS core synthesis) | ATP C10H12N5O13P3 + Heptosyl-heptosyl-kdo2-lipidA → ADP C10H12N5O10P2 + H+ + Phospho-heptosyl-heptosyl-kdo2-lipidA | cytosol | - | - | -
Heptosyltransferase III (LPS core synthesis) | adphep-LD + Phospho-heptosyl-heptosyl-kdo2-lipidA → ADP C10H12N5O10P2 + H+ + Heptosyl-phospho-heptosyl-heptosyl-kdo2-lipidA | cytosol | - | - | -
LPS heptose kinase II (LPS core synthesis) | ATP C10H12N5O13P3 + Heptosyl-phospho-heptosyl-heptosyl-kdo2-lipidA → ADP C10H12N5O10P2 + Phospho-heptosyl-phospho-heptosyl-heptosyl-kdo2-lipidA + H+ | cytosol | - | - | -
3-deoxy-D-manno-octulosonic acid transferase III (LPS core biosynthesis) | CMP-3-deoxy-D-manno-octulosonate + Phospho-heptosyl-phospho-heptosyl-heptosyl-kdo2-lipidA → H+ + Kdo-phospho-heptosyl-phospho-heptosyl-heptosyl-kdo2-lipidA + CMP C9H12N3O8P | cytosol | - | - | -
Rhamnosyltransferase I (LPS core biosynthesis) | DTDP-L-rhamnose + Kdo-phospho-heptosyl-phospho-heptosyl-heptosyl-kdo2-lipidA → H+ + Inner core oligosaccharide lipid A (E coli) + DTDP C10H13N2O11P2 | cytosol | - | - | -
Glucosyltransferase I (LPS core synthesis) | Inner core oligosaccharide lipid A (E coli) + UDPglucose → H+ + UDP C9H11N2O12P2 + Glucosyl-inner core oligosaccharide lipid A | cytosol | - | - | -
Galactosyltransferase I (LPS core synthesis) | Glucosyl-inner core oligosaccharide lipid A + UDPglucose → H+ + Galactosyl-glucosyl-inner core oligosaccharide lipid A + UDP C9H11N2O12P2 | cytosol | - | - | -
Glucosyltransferase II (LPS core synthesis) | Galactosyl-glucosyl-inner core oligosaccharide lipid A + UDPglucose → H+ + Glucosyl-galactosyl-glucosyl-inner core oligosaccharide lipid A + UDP C9H11N2O12P2 | cytosol | - | - | -
Glucosyltransferase III (LPS core synthesis) | Glucosyl-galactosyl-glucosyl-inner core oligosaccharide lipid A + UDPglucose → H+ + Glucosyl-glucosyl-galactosyl-glucosyl-inner core oligosaccharide lipid A + UDP C9H11N2O12P2 | cytosol | - | - | -
Heptosyltransferase IV (LPS core synthesis) | adphep-LD + Glucosyl-glucosyl-galactosyl-glucosyl-inner core oligosaccharide lipid A → ADP C10H12N5O10P2 + H+ + Core oligosaccharide lipid A | cytosol | 2.4.1.56 | - | -
Core oligosaccharide lipid A transport via ABC system (periplasm) | ATP C10H12N5O13P3 [cytosol] + Core oligosaccharide lipid A [cytosol] + H2O [cytosol] → ADP C10H12N5O10P2 [cytosol] + H+ [cytosol] + Core oligosaccharide lipid A [periplasm] + Phosphate [cytosol] | several | - | - | -
Core oligosaccharide lipid A transport via vector (periplasm to extracellular) | Core oligosaccharide lipid A [periplasm] → Core oligosaccharide lipid A [extraorganism] | several | - | - | -
LA4NTpp | Core oligosaccharide lipid A + Undecaprenyl phosphate-4-amino-4-deoxy-L-arabinose → 4-Amino-4-deoxy-L-arabinose modified core oligosaccharide lipid A + Undecaprenyl phosphate | periplasm | - | - | -
Arabinose modified core oligosaccharide lipid A transport via vector (periplasm to extracellular) | 4-Amino-4-deoxy-L-arabinose modified core oligosaccharide lipid A [periplasm] → 4-Amino-4-deoxy-L-arabinose modified core oligosaccharide lipid A [extraorganism] | several | - | - | -
Undecaprenyl phosphate transport (cytoplasm to periplasm) | Undecaprenyl phosphate [periplasm] → Undecaprenyl phosphate [cytosol] | several | - | - | -
3-deoxy-manno-octulosonate cytidylyltransferase | CTP C9H12N3O14P3 + 3-Deoxy-D-manno-2-octulosonate → CMP-3-deoxy-D-manno-octulosonate + Diphosphate | cytosol | 2.7.7.38 | - | -
3-deoxy-D-manno-octulosonic acid transferase | CMP-3-deoxy-D-manno-octulosonate + 2,3,2'3'-Tetrakis(beta-hydroxymyristoyl)-D-glucosaminyl-1,6-beta-D-glucosamine 1,4'-bisphosphate → H+ + KDO-lipid IV(A) + CMP C9H12N3O8P | cytosol | 2.4.99.12 | - | -
3-deoxy-D-manno-octulosonic acid transferase | CMP-3-deoxy-D-manno-octulosonate + KDO-lipid IV(A) → H+ + KDO(2)-lipid IV(A) + CMP C9H12N3O8P | cytosol | 2.4.99.13 | - | -
Endotoxin Synthesis (palmitoleoyl ACP) | Cis-hexadec-9-enoyl-[acyl-carrier protein] (n-C16:1) + KDO(2)-lipid IV(A) → ACP + KDO(2)-lipid IV(A) with palmitoleoyl | cytosol | - | - | -
Lipid A:hexadecanoate transferase (n-C16:0) (extracellular membrane) | H+ + Hexadecanoate (n-C16:0) + KDO(2)-lipid (A) → Hepta-acylated KDO(2)-lipid (A) + H2O | extraorganism | - | - | -
O16 antigen (x4) core oligosaccharide lipid A transport (periplasm to extracellular) | (O16 antigen)x4 core oligosaccharide lipid A [periplasm] → (O16 antigen)x4 core oligosaccharide lipid A [extraorganism] | several | - | - | -
O16 antigen (flippase, cytoplasm to periplasm) | O16 antigen undecaprenyl diphosphate [cytosol] → O16 antigen undecaprenyl diphosphate [periplasm] | several | - | - | -
O16 antigen polymerase (periplasm) | 2 O16 antigen undecaprenyl diphosphate → (O16 antigen)x2 undecaprenyl diphosphate + Undecaprenyl diphosphate + H+ | periplasm | - | - | -
Phosphoethanolamine transferase (c-C16:1) | KDO(2)-lipid (A) + Phosphatidylethanolamine (dihexadec-9enoyl, n-C16:1) → 1,2-Diacyl-sn-glycerol (dihexadec-9-enoyl, n-C16:1) + Phosphoethanolamine KDO(2)-lipid (A) | periplasm | - | - | -
Phosphoethanolamine lipid A transport via vector (periplasm to extracellular) | Phosphoethanolamine KDO(2)-lipid (A) [periplasm] → Phosphoethanolamine KDO(2)-lipid (A) [extraorganism] | several | - | - | -
Phosphoethanolamine transferase (c-C16:1) | KDO(2)-lipid (A) + Phosphatidylethanolamine (dioctadec-11-enoyl, n-C18:1) → Phosphoethanolamine KDO(2)-lipid (A) + 1,2-Diacyl-sn-glycerol (dioctadec-11-enoyl, n-C18:1) | periplasm | - | - | -
Sedoheptulose 7-phosphate isomerase | Sedoheptulose 7-phosphate → D-Glycero-D-manno-heptose 7-phosphate | cytosol | 5.3.1.28 | - | -
Tetraacyldisaccharide 4'kinase | ATP C10H12N5O13P3 + Lipid A Disaccharide → ADP C10H12N5O10P2 + 2,3,2'3'-Tetrakis(beta-hydroxymyristoyl)-D-glucosaminyl-1,6-beta-D-glucosamine 1,4'-bisphosphate + H+ | cytosol | 2.7.1.130 | - | -
UDP-3-O-(3-hydroxymyristoyl)glucosamine acyltransferase | (R)-3-Hydroxytetradecanoyl-[acyl-carrier protein] + UDP-3-O-(3-hydroxytetradecanoyl)-D-glucosamine → H+ + UDP-2,3-bis(3-hydroxytetradecanoyl)glucosamine + ACP | cytosol | 2.3.1.191 | - | -
UDP-sugar hydrolase | H2O + UDP-2,3-bis(3-hydroxytetradecanoyl)glucosamine → 2,3-Bis(3-hydroxytetradecanoyl)-beta-D-glucosaminyl 1-phosphate + 2 H+ + UMP C9H11N2O9P | cytosol | 3.6.1.54 | - | -
UDP-4''-ketopentose:UDP-4-amino-4-deoxy-L-arabinose aminotransferase | glu-L + UDP-4-keto-pyranose ⇌ Uridine 5''-diphospho-{beta}-4-deoxy-4-amino-L-arabinose + 2-Oxoglutarate | cytosol | 2.6.1.87 | - | -
UDP-L-Ara4N formyltransferase | 10-Formyltetrahydrofolate + Uridine 5''-diphospho-{beta}-4-deoxy-4-amino-L-arabinose → H+ + Uridine 5''-diphospho-{beta}-4-deoxy-4-formamido-L-arabinose + 5,6,7,8-Tetrahydrofolate | cytosol | 2.1.2.13 | - | -
Undecaprenyl phosphate-L-Ara4FN formylase | H2O + Undecaprenyl phosphate-4-amino-4-formyl-L-arabinose → Undecaprenyl phosphate-4-amino-4-deoxy-L-arabinose + Formate | cytosol | - | - | -
Transport (cytoplasm to periplasm) | Undecaprenyl phosphate-4-amino-4-deoxy-L-arabinose [cytosol] → Undecaprenyl phosphate-4-amino-4-deoxy-L-arabinose [periplasm] | several | - | - | -

Subsystem: Lipopolysaccharide Biosynthesis / Recycling